One subsystem of AGORA2 Streptococcus pneumoniae GA49542, a genome-scale metabolic model of Streptococcus pneumoniae GA49542, version 2.01: 12 reactions and 10 genes.

1. aspartate kinase, irreversible
   L-aspartate + ATP -> 4-Phospho-L-aspartate + ADP  (cytosol)
   Genes: 760855.3.375.peg

2. aspartate-semialdehyde dehydrogenase, EC 1.2.1.11
   L-Aspartate 4-semialdehyde + NADP+ + phosphate <-> 4-Phospho-L-aspartate + H+ + NADPH  (cytosol)
   Genes: 760855.3.960_2.peg
   MetaNetX MNXR832

3. Choline sulfate sulfohydrolase, EC 3.1.6.6
   Choline sulfate + H2O -> Choline + H+ + sulfate  (cytosol)
   Genes: CN72_RS11745
   MetaNetX MNXR1156

4. homoserine dehydrogenase (NADH), EC 1.1.1.3
   L-homoserine + NAD+ <-> L-Aspartate 4-semialdehyde + H+ + NADH  (cytosol)
   Genes: 760855.3.1280.peg
   MetaNetX MNXR3044

5. homoserine dehydrogenase (NADPH), EC 1.1.1.3
   L-homoserine + NADP+ <-> L-Aspartate 4-semialdehyde + H+ + NADPH  (cytosol)
   Genes: 760855.3.1280.peg
   MetaNetX MNXR3045

6. homoserine kinase, EC 2.7.1.39
   ATP + L-homoserine -> ADP + H+ + O-phosphonato-L-homoserine(2-)  (cytosol)
   Genes: 760855.3.1279_6.peg
   Rhea 13988; KEGG R01771; MetaNetX MNXR100737

7. Threonine Synthase, EC 4.2.3.1
   H2O + O-phosphonato-L-homoserine(2-) -> phosphate + L-threonine  (cytosol)
   Genes: 760855.3.2024.peg
   KEGG R01466; MetaNetX MNXR104846

8. L-Threonine Deaminase, EC 4.3.1.19
   L-threonine -> 2-Oxobutanoate + Ammonium  (cytosol)
   Genes: 760855.3.409_3.peg
   KEGG R00996; MetaNetX MNXR104714

9. 3-Phospho-D-glycerateNAD+ 2-oxidoreductase, EC 1.1.1.95
   3-Phospho-D-glycerate + NAD+ <-> 3-phosphonatooxypyruvate(3-) + H+ + NADH  (cytosol)
   MetaNetX MNXR4184

10. Phosphoserine Transaminase, EC 2.6.1.52
   3-phosphonatooxypyruvate(3-) + L-glutamate -> 2-Oxoglutarate + O-Phospho-L-serine  (cytosol)
   Rhea 14332; KEGG R04173; MetaNetX MNXR103225

11. Phosphoserine Phosphatase (L-Serine), EC 3.1.3.3
   H2O + O-Phospho-L-serine -> phosphate + L-serine  (cytosol)
   Genes: 760855.3.1096_4.peg or 760855.3.1097_4.peg
   Rhea 21211; KEGG R00582; MetaNetX MNXR103260

12. Glycine Hydroxymethyltransferase, Reversible, EC 2.1.2.1
   L-serine + 5,6,7,8-Tetrahydrofolate <-> Glycine + H2O + 5,10-Methylenetetrahydrofolate  (cytosol)
   Genes: 760855.3.969.peg
   Rhea 15484; KEGG R00945; MetaNetX MNXR100142

Subsystem: Glycine, serine, alanine, and threonine metabolism